Cardiolipin Biosynthesis CL(15:0/i-15:0/21:0/a-21:0) (SMP0222959)

Organism: Homo sapiens
Category: Metabolite Pathway / Metabolic

Description
Cardiolipin (CL) is an important component of the inner mitochondrial membrane where it constitutes about 20% of the total lipid composition. It is essential for the optimal function of numerous enzymes that are involved in mitochondrial energy metabolism (Wikipedia). Cardiolipin biosynthesis occurs mainly in the mitochondria, but there also exists an alternative synthesis route for CDP-diacylglycerol that takes place in the endoplasmic reticulum. This second route may supplement this pathway. All membrane-localized enzymes are coloured dark green in the image. First, dihydroxyacetone phosphate (or glycerone phosphate) from glycolysis is used by the cytosolic enzyme glycerol-3-phosphate dehydrogenase [NAD(+)] to synthesize sn-glycerol 3-phosphate. Second, the mitochondrial outer membrane enzyme glycerol-3-phosphate acyltransferase esterifies an acyl-group to the sn-1 position of sn-glycerol 3-phosphate to form 1-acyl-sn-glycerol 3-phosphate (lysophosphatidic acid or LPA). Third, the enzyme 1-acyl-sn-glycerol-3-phosphate acyltransferase converts LPA into phosphatidic acid (PA or 1,2-diacyl-sn-glycerol 3-phosphate) by esterifying an acyl-group to the sn-2 position of the glycerol backbone. PA is then transferred to the inner mitochondrial membrane to continue cardiolipin synthesis. Fourth, magnesium-dependent phosphatidate cytidylyltransferase catalyzes the conversion of PA into CDP-diacylglycerol. Fifth, CDP-diacylglycerol--glycerol-3-phosphate 3-phosphatidyltransferase synthesizes phosphatidylglycerophosphate (PGP). Sixth, phosphatidylglycerophosphatase and protein-tyrosine phosphatase dephosphorylates PGP to form phosphatidylglycerol (PG). Last, cardiolipin synthase catalyzes the synthesis of cardiolipin by transferring a phosphatidyl group from a second CDP-diacylglycerol to PG. It requires a divalent metal cation cofactor.

Proteins
Glycerol-3-phosphate dehydrogenase [NAD(+)], cytoplasmic (GPD1, P21695); 1-Acyl-sn-glycerol-3-phosphate acyltransferase epsilon (AGPAT5, Q9NUQ2); Phosphatidate cytidylyltransferase 2 (CDS2, O95674); CDP-diacylglycerol--glycerol-3-phosphate 3-phosphatidyltransferase, mitochondrial (PGS1, Q32NB8); Phosphatidylglycerophosphatase and protein-tyrosine phosphatase 1 (PTPMT1, Q8WUK0); Cardiolipin synthase (CRLS1, Q9UJA2); Glycerol-3-phosphate acyltransferase

Genes in the diagram
GPAM

Metabolites
CDP-DG(15:0/15:0); Coenzyme A; Cytidine monophosphate; Cytidine triphosphate; Dihydroxyacetone phosphate; Glycerol 3-phosphate; Hydrogen Ion; LysoPA(15:0/0:0); NAD; NADH; Oleoyl-CoA; PA(15:0/15:0); PG(16:0/16:0); PGP(15:0/15:0); Phosphate; Pyrophosphate; Tetradecanoyl-CoA ; Water

Reactions among these elements
1. Dihydroxyacetone phosphate + NADH => Glycerol 3-phosphate + NAD; catalyst: Glycerol-3-phosphate dehydrogenase [NAD(+)], cytoplasmic (GPD1)
2. CDP-DG(15:0/15:0) + Glycerol 3-phosphate => PGP(15:0/15:0) + Cytidine monophosphate; catalyst: CDP-diacylglycerol--glycerol-3-phosphate 3-phosphatidyltransferase, mitochondrial

References
PMID 16678169, PMID 21173190, PMID 22409430, PMID 16460752, PMID 24549054, PMID 7772607, PMID 14702039, PMID 17974005